Phenylalanine, tyrosine and tryptophan biosynthesis in an organism or community that the file does not name
Subsystem of Model Exported from COBRA Toolbox (emilpaulitz/PCM), a genome-scale metabolic model of an organism or community that the file does not name. It holds 16 reactions and 19 genes.

- NADP+ + Arogenate => NADPH + CO2, carbon dioxide + L-Tyrosine in the chloroplast. L-arogenate:NADP+ oxidoreductase (EC 1.3.1.78), encoded by ATShahdara_1G24450.
- H+, proton + Prephenate <=> H2O, water + CO2, carbon dioxide + Phenylpyruvate in the chloroplast. prephenate hydro-lyase (decarboxylating; phenylpyruvate-forming) (EC 4.2.1.91, 4.2.1.51), encoded by ATShahdara_1G16990 or ATShahdara_2G26460 or ATShahdara_3G16950 or ATShahdara_5G29370.
- Ammonia + Chorismate <=> H2O, water + Pyruvate + H+, proton + Anthranilate in the chloroplast. chorismate pyruvate-lyase (amino-accepting; anthranilate-forming) (EC 4.1.3.27), encoded by ATShahdara_5G56540.
- Indoleglycerol phosphate <=> 2 H+, proton + Glyceraldehyde 3-phosphate + Indole in the chloroplast. (1S,2R)-1-C-(indol-3-yl)glycerol 3-phosphate D-glyceraldehyde-3-phosphate-lyase (EC 4.2.1.20, 4.1.2.8), encoded by (ATShahdara_3G50350 and (ATShahdara_4G34040 or ATShahdara_5G53570)) or (ATShahdara_3G50350 and (ATShahdara_4G34040 or ATShahdara_5G53570)).
- 3 H+, proton + N-(5-Phospho-D-ribosyl)anthranilate => 1-(2-Carboxyphenylamino)-1-deoxy-D-ribulose 5-phosphate in the chloroplast. N-(5-Phospho-beta-D-ribosyl)anthranilate ketol-isomerase (EC 5.3.1.24), encoded by ATShahdara_1G36240 or ATShahdara_5G14330.
- 1-(2-Carboxyphenylamino)-1-deoxy-D-ribulose 5-phosphate => H2O, water + CO2, carbon dioxide + Indoleglycerol phosphate in the chloroplast. 1-(2-Carboxyphenylamino)-1-deoxy-D-ribulose-5-phosphate carboxy-lyase(cyclizing) (EC 4.1.1.48), no gene assigned.
- Serine + Indoleglycerol phosphate => H2O, water + L-Tryptophan + 2 H+, proton + Glyceraldehyde 3-phosphate in the chloroplast. L-serine hydro-lyase [adding 1-C-(indol-3-yl)glycerol 3-phosphate; L-tryptophan and glyceraldehyde-3-phosphate-forming] (EC 4.2.1.20), encoded by (ATShahdara_3G50350 and (ATShahdara_4G34040 or ATShahdara_5G53570)) or (ATShahdara_3G50350 and (ATShahdara_4G34040 or ATShahdara_5G53570)).
- H+, proton + Arogenate => H2O, water + CO2, carbon dioxide + Phenylalanine in the chloroplast. AGN dehydratase (EC 4.2.1.91), encoded by ATShahdara_1G16990 or ATShahdara_2G26460 or ATShahdara_3G16950 or ATShahdara_5G29370.
- alpha-Ketoglutarate, 2-Oxoglutarate + Phenylalanine <=> Glutamate + Phenylpyruvate in the chloroplast. L-Phenylalanine:2-oxoglutarate aminotransferase (EC 2.6.1.1, 2.6.1.9), encoded by ATShahdara_2G21450 or ATShahdara_4G38910.
- alpha-Ketoglutarate, 2-Oxoglutarate + Arogenate <=> Glutamate + Prephenate in the chloroplast. L-arogenate:2-oxoglutarate aminotransferase (EC 2.6.1.79), encoded by ATShahdara_2G21450.
- Chorismate <=> Prephenate in the chloroplast. Chorismate pyruvatemutase (EC 5.4.99.5), encoded by ATShahdara_3G38190.
- NADP+ + H+, proton + Prephenate => NADPH + CO2, carbon dioxide + 3-(4-Hydroxyphenyl)pyruvate in the chloroplast. prephenate:NADP+ oxidoreductase(decarboxylating) (EC 1.3.1.13), no gene assigned. Imported from aragem model, gpr from Uniprot
- Oxaloacetate + Arogenate <=> Aspartate + Prephenate in the chloroplast. L-arogenate:2-oxoglutarate aminotransferase (EC 2.6.1.57, 2.6.1.78), encoded by At2g22250. Imported from aragem model, gpr from Uniprot
- Serine + Indole => H2O, water + L-Tryptophan in the chloroplast. L-serine hydro-lyase (adding indole; L-tryptophan-forming) (EC 4.2.1.20), encoded by (ATShahdara_3G50350 and (ATShahdara_4G34040 or ATShahdara_5G53570)) or (ATShahdara_3G50350 and (ATShahdara_4G34040 or ATShahdara_5G53570)).
- Diphosphate, Pyrophosphate + N-(5-Phospho-D-ribosyl)anthranilate <=> Anthranilate + 5-Phosphoribosyl 1-pyrophosphate in the chloroplast. N-(5-Phospho-D-ribosyl)anthranilate:pyrophosphate phosphoribosyl-transferase (EC 2.4.2.18), encoded by ATShahdara_5G25640.
- Glutamine + Chorismate => Pyruvate + Glutamate + H+, proton + Anthranilate in the chloroplast. Chorismate pyruvate-lyase (amino-accepting) (EC 4.1.3.27), encoded by (ATShahdara_5G56540 and ATShahdara_2G28170 and At3g55870 and ATShahdara_5G56540) or (ATShahdara_5G56540 and ATShahdara_2G28170 and At3g55870 and ATShahdara_5G56540) or (ATShahdara_5G56540 and ATShahdara_2G28170 and At3g55870 and ATShahdara_5G56540) or (ATShahdara_5G56540 and ATShahdara_2G28170 and At5g05730 and ATShahdara_5G56540) or (ATShahdara_5G56540 and ATShahdara_2G28170 and At5g05730 and ATShahdara_5G56540) or (ATShahdara_5G56540 and ATShahdara_2G28170 and At5g05730 and ATShahdara_5G56540). GPR curated from Uniprot stating that this enzyme is aheterotetramer, and a phylogenetic tree from an MSA of allgenes from KEGG associated to this reaction to find out whichof the genes not manually curated in Uniprot is an isoform ofwhich manually curated subunit.

Genes: ATShahdara_3G50350, ATShahdara_4G34040, ATShahdara_5G53570, ATShahdara_2G21450, ATShahdara_4G38910, ATShahdara_1G24450, ATShahdara_5G56540, ATShahdara_2G28170, At3g55870, At5g05730, ATShahdara_5G25640, ATShahdara_1G16990, ATShahdara_2G26460, ATShahdara_3G16950, ATShahdara_5G29370, ATShahdara_3G38190, ATShahdara_1G36240, ATShahdara_5G14330, At2g22250